Path2Models BMID000000142281: Lipoic acid metabolism
Organism: Burkholderia cepacia GG4
4 reactions and 3 genes.
The model assigns no subsystems; reactions are grouped by the KEGG pathway of their KEGG reaction, so a group may be only a fragment of its pathway. Arrows are two-way because the pipeline did not curate directions.

- 2 5'-deoxyadenosine + 2 L-methionine zwitterion + a [lipoyl-carrier protein] N6-lipoyl-L-lysine <-> 2 S-adenosyl-L-methionine + Protein N6-(octanoyl)lysine + 2 a sulfur acceptor in the intracellular. protein N6-(octanoyl)lysine:sulfur sulfurtransferase (EC 2.8.1.8), encoded by GEM_0549 or GEM_1588.
- apoprotein + octanoyl-[acyl-carrier protein] <-> Protein N6-(octanoyl)lysine + holo-[acyl-carrier protein] in the intracellular. octanoyl-[acp]:protein N6-octanoyltransferase (EC 2.3.1.181), encoded by GEM_0548.
- holo-[acyl-carrier protein] + a [lipoyl-carrier protein] N6-lipoyl-L-lysine <-> Lipoyl-[acp] + apoprotein in the intracellular. lipoyl-[acp]:protein N6-lipoyltransferase (EC 2.3.1.181), encoded by GEM_0548.
- 2 5'-deoxyadenosine + 2 L-methionine zwitterion + Lipoyl-[acp] <-> 2 S-adenosyl-L-methionine + 2 a sulfur acceptor + octanoyl-[acyl-carrier protein] in the intracellular. octanoyl-[acp]:sulfur sulfurtransferase (EC 2.8.1.8), encoded by GEM_0549 or GEM_1588.

Genes: GEM_0549, GEM_1588, GEM_0548